Gut microbiome atlas model msp_1570, a genome-scale metabolic model of Porphyromonas asaccharolytica (metagenomic species pangenome msp_1570): subsystems with one or two reactions
The model file names no subsystems; reactions are grouped by the subsystem or pathway that their identifiers have in BiGG, VMH, KEGG or MetaCyc, so a group may be only a fragment of its pathway.

- NAD + CoA + Pyruvate => NADH + CO2 + Acetyl-CoA in the cytosol. pyruvate:NAD+ 2-oxidoreductase (CoA-acetylating) (EC 1.2.4.1, 1.8.1.4, 2.3.1.12, 1.2.1.51), no gene assigned.
Subsystem: pyruvate fermentation to acetate and lactate I

- L-threo-3-Methylaspartate <=> L-Glutamate in the cytosol. L-threo-3-Methylaspartate carboxy-aminomethylmutase (EC 5.4.99.1), no gene assigned.
- L-threo-3-Methylaspartate <=> NH3 + Mesaconate in the cytosol. L-threo-3-Methylaspartate ammonia-lyase (EC 4.3.1.2), no gene assigned.
Subsystem: C5-Branched dibasic acid metabolism

- H2O + Glucose-1-phosphate => Phosphate + D-Glucose + H+ in the cytosol. D-Glucose-1-phosphate phosphohydrolase (EC 3.1.3.10), no gene assigned.
Subsystem: glucose and glucose-1-phosphate degradation

- ADP + Acetylphosphate => ATP + Acetate + H+ in the cytosol. ATP:acetate phosphotransferase (EC 2.7.2.1, 2.7.2.15), no gene assigned.
- H2O + NAD + 3-Sulfinoalanine => NADH + H+ + L-Cysteate in the cytosol. rxn01758, no gene assigned.
Subsystem: Taurine and hypotaurine metabolism

- L-Alanine <=> D-Alanine in the cytosol. L-Alanine racemase (EC 5.1.1.1), no gene assigned.
- ATP + 2 D-Alanine => ADP + Phosphate + H+ + Ala-Ala in the cytosol. D-AlanineD-Alanine ligase (ADP-forming) (EC 6.3.2.4), no gene assigned.
Subsystem: D-Alanine metabolism

- H2O + GTP => Formate + H+ + 7,8-Dihydroneopterin 3'-triphosphate in the cytosol. GTP 7,8-8,9-dihydrolase (EC 3.5.4.16), no gene assigned.
Subsystem: superpathway of chorismate metabolism

- MTTL + O-Acetyl-L-homoserine => Acetate + L-Methionine + H+ in the cytosol. O-Acetyl-L-homoserine acetate-lyase (adding methanethiol) (EC 2.5.1.49, 4.2.99.10), no gene assigned.
Subsystem: S-methyl-5-thio-alpha-D-ribose 1-phosphate degradation II

- H2O + L-Tryptophan => NH3 + Pyruvate + indol in the cytosol. L-Tryotophan indole-lyase (deaminating) (EC 4.1.99.1), no gene assigned.
Subsystem: Tryptophan metabolism

- Acrylyl-CoA + FADH2 => FAD + Propionyl-CoA in the cytosol. Propanoyl-CoA:(acceptor) 2,3-oxidoreductase (EC 1.3.99.3), no gene assigned.
- ATP + beta-Alanine + Pantoate => PPi + AMP + PAN in the cytosol. (R)-Pantoate:beta-alanine ligase (AMP-forming) (EC 6.3.2.1), no gene assigned.
Subsystem: beta-Alanine metabolism

- D-fructose-6-phosphate + Glyceraldehyde3-phosphate <=> D-Xylulose5-phosphate + D-Erythrose4-phosphate in the cytosol. D-Fructose 6-phosphate:D-glyceraldehyde-3-phosphate glycolaldehyde (EC 2.2.1.1), no gene assigned.
- Sedoheptulose 1,7-bisphosphate <=> Glycerone-phosphate + D-Erythrose4-phosphate in the cytosol. Sedoheptulose 1,7-bisphosphate D-glyceraldehyde-3-phosphate-lyase (EC 4.1.2.13), no gene assigned.
Subsystem: Carbon fixation in photosynthetic organisms

- HMG-CoA <=> Acetyl-CoA + Acetoacetate in the cytosol. (S)-3-Hydroxy-3-methylglutaryl-CoA acetoacetate-lyase (EC 4.1.3.4), no gene assigned.
Subsystem: Synthesis and degradation of ketone bodies

- ADP + Carbamoylphosphate => ATP + H+ + Carbamate in the cytosol. ATP:carbamate phosphotransferase (EC 2.7.2.2), no gene assigned.
Subsystem: Nitrogen metabolism

- ATP + Sedoheptulose7-phosphate => ADP + Sedoheptulose 1,7-bisphosphate in the cytosol. ATP:Sedoheptulose 7-phosphate 1-phosphotransferase (EC 2.7.1.11), no gene assigned.
Subsystem: sedoheptulose bisphosphate bypass

- Pyruvate + L-Aspartate4-semialdehyde => 2 H2O + H+ + Dihydrodipicolinate in the cytosol. L-Aspartate-4-semialdehyde hydro-lyase (adding pyruvate and (EC 4.2.1.52), no gene assigned.
Subsystem: L-lysine biosynthesis I

- H2O + (R)-Amygdalin => D-Glucose + (R)-Prunasin in the cytosol. amygdalin beta-glucosidase (EC 3.2.1.117), no gene assigned.
- H2O + (R)-Prunasin => D-Glucose + Mandelonitrile in the cytosol. (R)-Prunasin beta-D-glucohydrolase (EC 3.2.1.118), no gene assigned.
Subsystem: Cyanoamino acid metabolism

- CTP + H+ + 2-Trimethylaminoethylphosphonate <=> PPi + CMP-2-trimethylaminoethylphosphonate in the cytosol. CTP:choline-phosphate cytidylyltransferase (EC 2.7.7.15), no gene assigned.
Subsystem: Phosphonate and phosphinate metabolism

- 2-Oxoglutarate + dTDP-4-amino-4,6-dideoxy-D-glucose => L-Glutamate + dTDP-4-oxo-6-deoxy-D-glucose in the cytosol. dTDP-4-amino-4,6-dideoxy-D-glucose:2-oxoglutarate aminotransferase (EC 2.6.1.33), no gene assigned.
- 2-Oxoglutarate + dTDP-3-amino-3,4,6-trideoxy-D-glucose => L-Glutamate + dTDP-3-oxo-4,6-dideoxy-D-glucose in the cytosol. rxn04288 (EC 2.6.1.-), no gene assigned.
Subsystem: Polyketide sugar unit biosynthesis

- Muconolactone <=> H+ + cis,cis-Muconate in the cytosol. 2,5-Dihydro-5-oxofuran-2-acetate lyase (decyclizing) (EC 5.5.1.1), no gene assigned.
Subsystem: catechol degradation to beta-ketoadipate

- H2O + NADP + 2,4-Diaminopentanoate <=> NADPH + NH3 + H+ + 2-Amino-4-oxopentanoate in the cytosol. D-threo-2,4-diaminopentanoate:NADP+ oxidoreductase(phosphorylating) (EC 1.2.1.12, 1.4.1.12), no gene assigned.
Subsystem: D-Arginine and D-ornithine metabolism

- 2-Oxoglutarate + dTDP-4-amino-4,6-dideoxy-D-galactose => L-Glutamate + dTDP-4-oxo-6-deoxy-D-glucose in the cytosol. dTDP-4-amino-4,6-dideoxy-D-galactose:2-oxoglutarate aminotransferase (EC 2.6.1.59, 2.6.1.33), no gene assigned.
Subsystem: enterobacterial common antigen biosynthesis

- H2O + Selenomethionine <=> NH3 + 2-Oxobutyrate + Methaneselenol in the cytosol. Selenomethionine methanethiol-lyase (deaminating) (EC 4.4.1.11), no gene assigned.
- 3 NADPH + 3 H+ + Selenite => 3 H2O + 3 NADP + Selenide in the cytosol. Hydrogen selenide:NADP+ oxidoreductase (EC 1.8.1.-), no gene assigned.
Subsystem: Selenocompound metabolism

- H2O + 3-Ketolactose => beta-D-Glucose + 3-Keto-beta-D-galactose in the cytosol. 3-Ketolactose galactohydrolase (EC 3.2.1.23), no gene assigned.
Subsystem: lactose degradation II

- H2O + beta-D-Glucosyl-2-coumarinate => D-Glucose + 2-Coumarinate in the cytosol. beta-D-Glucosyl-2-coumarinate glucohydrolase (EC 3.2.1.21), no gene assigned.
- S-Adenosyl-L-methionine + 5-Hydroxyferuloyl-CoA <=> S-Adenosyl-homocysteine + H+ + Sinapoyl-CoA in the cytosol. S-adenosyl-L-methionine:caffeoyl-CoA 3-O-methyltransferase (EC 2.1.1.104), no gene assigned.
Subsystem: Phenylpropanoid biosynthesis

- NADPH + H+ + Chinone => NADP + Quinol in the cytosol. NADPH:p-benzoquinone oxidoreductase (EC 1.6.5.6, 1.6.5.2), no gene assigned.
- Acetyl-CoA + 3-Hydroxy-5-oxohexanoate <=> Acetate + 3-Hydroxy-5-oxohexanoyl-CoA in the cytosol. 3-hydroxy-5-oxohexanoyl-CoA:acetate CoA-transferase (EC 2.8.3.8), no gene assigned.
Subsystem: Aminobenzoate degradation

- 4-Methylmuconolactone <=> H+ + 3-Methyl-cis,cis-muconate in the cytosol. 4-Methylmuconolactone lyase (decyclizing) (EC 5.5.1.1), no gene assigned.
Subsystem: Toluene degradation

- H2O + 2-Hydroxy-6-oxoocta-2,4,7-trienoate => H+ + Acrylate + Oxopent-4-enoate in the cytosol. 2-Hydroxy-6-oxoocta-2,4,7-trienoate formylhydrolase (EC 3.7.1.9), no gene assigned.
Subsystem: Styrene degradation

- H+ + 3-Chloro-cis,cis-muconate <=> CO2 + Cl- + Protoanemonin in the cytosol. rxn03691 (EC 5.5.1.1), no gene assigned.
Subsystem: Chlorocyclohexane and chlorobenzene degradation

- NADPH + H+ + Acetoacetyl-CoA => NADP + 3-Hydroxybutanoyl-CoA in the cytosol. (S)-3-Hydroxybutanoyl-CoA:NADP+ oxidoreductase (EC 1.1.1.157), no gene assigned.
Subsystem: acetyl-CoA fermentation to butanoate II

- NADH + FMN + H+ => NAD + FMNH2 in the cytosol. FMNH2:NAD+ oxidoreductase (EC 1.5.1.29), no gene assigned.
- NADPH + FMN + H+ => NADP + FMNH2 in the cytosol. FMNH2:NADP+ oxidoreductase (EC 1.5.1.29), no gene assigned.
Subsystem: Butirosin and neomycin biosynthesis

- H2O + 2-Hydroxy-5-methyl-cis,cis-muconic semialdehyde => Formate + H+ + 2-Hydroxy-cis-hex-2,4-dienoate in the cytosol. 2-Hydroxy-5-methyl-cis,cis-muconic-semialdehyde formylhydrolase (EC 3.7.1.9), no gene assigned.
Subsystem: Xylene degradation

- ribose-5-phosphate + Aminofructose 6-phosphate => Sedoheptulose7-phosphate + Iminoerythrose 4-phosphate in the cytosol. sedoheptulose-7-phosphate:D-glyceraldehyde-3-phosphate (EC 2.2.1.1), no gene assigned.
Subsystem: Biosynthesis of ansamycins

- NADH + H+ + 1-Naphthaldehyde => NAD + 1-Naphthalenemethanol in the cytosol. alcohol:NAD+ oxidoreductase (EC 1.1.1.1), no gene assigned.
- NADH + H+ + 2-Naphthaldehyde => NAD + (2-Naphthyl)methanol in the cytosol. alcohol:NAD+ oxidoreductase (EC 1.1.1.1), no gene assigned.
Subsystem: Naphthalene degradation

- FADH2 + 5-Carboxy-2-pentenoyl-CoA => FAD + Adipyl-CoA in the cytosol. dicarboxylate acyl-coa dehydrogenase (c6:0) (EC 1.3.99.-), no gene assigned.
Subsystem: Caprolactam degradation

- GDP-4-dehydro-D-rhamnose <=> GDP-4-keto-6-L-deoxygalactose in the cytosol. rxn04865 (EC 1.1.1.271), no gene assigned.
Subsystem: colanic acid building blocks biosynthesis

- ATP + CoA + H+ + Myristic acid => PPi + AMP + Myristoyl-CoA in the cytosol. fatty-acid--CoA ligase (tetradecanoate) (EC 6.2.1.3), no gene assigned.
Subsystem: long-chain fatty acid activation

- GDP-mannose + Dolichyl phosphate <=> GDP + Dolichyl phosphate D-mannose in the cytosol. GDPmannose:dolichyl-phosphate O-beta-D-mannosyltransferase (EC 2.4.1.83), no gene assigned.
Subsystem: N-Glycan biosynthesis

- S-Ribosylhomocysteine => Homocysteine + 4-5-dihydroxy-2-3-pentanedione in the cytosol. S-(5-deoxy-D-ribos-5-yl)-L-homocysteine homocysteine-lyase (EC 4.4.1.21), no gene assigned.
Subsystem: S-adenosyl-L-methionine cycle I

- Acyl-CoA + 1-Alkyl-sn-glycero-3-phosphate => CoA + 2-Acyl-1-alkyl-sn-glycero-3-phosphate in the cytosol. Acetyl-CoA:1-alkyl-sn-glycero-3-phosphate 2-O-acetyltransferase (EC 2.3.1.51), no gene assigned.
Subsystem: Ether lipid metabolism

- H2O + GM2 => N-Acetyl-D-chondrosamine + GM3 in the cytosol. N-Acetyl-D-galactosaminyl-(N-acetylneuraminyl)-D-galactosyl-D- (EC 3.2.1.52), no gene assigned.
Subsystem: Glycosphingolipid biosynthesis - ganglio series

- 2 ATP + NH3 + H2CO3 => 2 ADP + Phosphate + H+ + Carbamoylphosphate in the cytosol. rxn07456 (EC 6.3.5.5), no gene assigned.
Subsystem: UREA CYCLE

- H2O + L-Galactose 1-phosphate => Phosphate + H+ + L-Galactose in the cytosol. rxn07489 (EC 3.1.3.-), no gene assigned.
Subsystem: Ascorbate and aldarate metabolism

- NADPH + H+ + 3-Oxostearoyl-CoA => NADP + 3-Hydroxystearoyl-CoA in the cytosol. rxn07573 (EC 1.1.1.-), no gene assigned.
Subsystem: Biosynthesis of unsaturated fatty acids

- Octanoyl-ACP + Apoprotein => H+ + ACP + Protein N6-(octanoyl)lysine in the cytosol. octanoyl-[acp]:protein N6-octanoyltransferase (EC 2.3.1.181), no gene assigned.
- 2 S-Adenosyl-L-methionine + 2 S + Protein N6-(octanoyl)lysine => 2 L-Methionine + 2 5'-Deoxyadenosine + Protein N6-(lipoyl)lysine in the cytosol. protein N6-(octanoyl)lysine:sulfur sulfurtransferase (EC 2.8.1.8), no gene assigned.
Subsystem: Lipoic acid metabolism

- H+ + 3-Fluoro-cis,cis-muconate <=> 4-Fluoromuconolactone in the cytosol. 4-fluoromuconolactone lyase (decyclizing) (EC 5.5.1.1), no gene assigned.
Subsystem: Fluorobenzoate degradation

- NAD + CoA + 2-Oxoglutarate => NADH + CO2 + Succinyl-CoA in the cytosol. 2-Oxogluterate dehydrogenase (EC 1.2.4.2, 1.8.1.4, 2.3.1.61), no gene assigned.
Subsystem: superpathway of cytosolic glycolysis (plants), pyruvate dehydrogenase and TCA cycle

- NADH + H+ + (2E)-Hexadecenoyl-[acp] => NAD + Palmitoyl-ACP in the cytosol. enoyl-[acyl-carrier-protein] reductase (NADH) (n-C16:0) (EC 1.3.1.9), no gene assigned.
Subsystem: superpathway of fatty acid biosynthesis II (plant)

- Acetyl-CoA + Spermidine => CoA + H+ + N1-Acetylspermidine in the cytosol. Spermidine acetyltransferase (EC 2.3.1.57), no gene assigned.
Subsystem: spermine and spermidine degradation I

- NADPH + O2 + H+ + 3alpha,7alpha-Dihydroxy-5beta-cholestan-26-al <=> H2O + NADP + 3alpha,7alpha-Dihydroxy-5beta-cholestanate in the cytosol. 3alpha,7alpha-dihydroxy-5beta-cholestanate,NADPH:oxygenoxidoreductase (26-hydroxylating) (EC 1.14.13.15), no gene assigned.
Subsystem: Primary bile acid biosynthesis

- H2O + O2 + S-Sulfanylglutathione => GSH + Sulfite in the cytosol. S-sulfanylglutathione:oxygen oxidoreductase (EC 1.13.11.18), no gene assigned.
Subsystem: sulfide oxidation III (persulfide dioxygenase)

- NAD + trans-3-Chloro-2-propene-1-ol <=> NADH + H+ + 3-Chloroallyl aldehyde in the cytosol. trans-3-Chloro-2-propene-1-ol:NAD+ oxidoreductase (EC 1.1.1.1), no gene assigned.
- NAD + cis-3-Chloro-2-propene-1-ol <=> NADH + H+ + cis-3-Chloroallyl aldehyde in the cytosol. cis-3-Chloro-2-propene-1-ol:NAD+ oxidoreductase (EC 1.1.1.1), no gene assigned.
Subsystem: Chloroalkane and chloroalkene degradation

- ADP [cytosol] + Phosphate [cytosol] + 4 H+ [extracellularC] => H2O [cytosol] + ATP [cytosol] + 3 H+ [cytosol]. ATP synthase (four protons for one ATP) (periplasm) (EC 3.6.3.14, 7.1.2.2), no gene assigned.
Subsystem: ATP biosynthesis

- ADP + Phosphate + Isovaleryl-CoA => ATP + CoA + Isovaleric acid in the cytosol. 4-Methyl-2-oxopentanoate:NAD+ oxidoreductase (EC 1.2.1.25), no gene assigned.
Subsystem: L-leucine degradation I